Pathway: Protein processing in endoplasmic reticulum - Aeromonas hydrophila AL06-06
KEGG pathway ahh04141
Organism: Aeromonas hydrophila AL06-06 (Prokaryotes > Bacteria > other Gammaproteobacteria > Aeromonas)
Projected from a reference pathway through KEGG orthologs, so not all of it need apply to this organism.
Only part of this genome's gene assignments is listed here.
Class: Genetic Information Processing > Folding, sorting and degradation

Genes
RY45_12935: heat shock protein 90 [K04079]
